One subsystem of 1307427.5 (emmamglass/PATHGENN), a genome-scale metabolic model of Fusobacterium vincentii ChDC F8: 3 reactions and 4 genes.
The model file names no subsystems; reactions are grouped by the subsystem or pathway that their identifiers have in BiGG, VMH, KEGG or MetaCyc, so a group may be only a fragment of its pathway.
The model names genes by KEGG entries, such as mbn:Mboo_1997. These are probably homologs, not this organism's own genes.

reaction | equation | compartment | EC | gene rule | PMID
Reduced Ferredoxin:Acetylene Oxidoreductase (Atp-Hydrolysing) | Ethyne + H2O + ATP + H+ + Reducedferredoxin <=> Ethylene + ADP + Phosphate + Oxidizedferredoxin | cytosol | 1.18.6.1 | mbn:Mboo_1997 or fnt:HMPREF0405_00340 or dwd:DSCW_30950 | -
rxn06890 | cis-3-Chloroallyl aldehyde + H2O => cis-3-Chloroacrylic acid + 3 H+ | cytosol | 1.2.1.3 | fnt:HMPREF0405_01251 | -
Chloroacetaldehyde:NAD+ oxidoreductase | 2-Chloroethanal + H2O + NAD <=> Chloroacetic acid + NADH + 2 H+ | cytosol | 1.2.1.-, 1.2.1.3 | fnt:HMPREF0405_01251 | -

Genes: mbn:Mboo_1997, fnt:HMPREF0405_00340, dwd:DSCW_30950, fnt:HMPREF0405_01251

Subsystem: Chloroalkane and chloroalkene degradation